Transport, periplasmatic in Escherichia coli O104 H4 str 2011C 3493 (part 5 of 6)
Subsystem of AGORA2 Escherichia coli O104 H4 str 2011C 3493, a genome-scale metabolic model of Escherichia coli O104 H4 str 2011C 3493, version 2.01. It holds 1163 reactions.

reaction | equation | compartment | EC | gene rule | PMID
MOPS transport via ABC system, periplasmatic | ATP [cytosol] + H2O [cytosol] + 3-(n-Morpholino)Propanesulfonic Acid [periplasm] => ADP [cytosol] + H+ [cytosol] + 3-(n-Morpholino)Propanesulfonic Acid [cytosol] + phosphate [cytosol] | several | - | - | -
Menaquinone 7 secretion, periplasmatic | Menaquinone 7 [cytosol] => Menaquinone 7 [periplasm] | several | - | - | -
Menaquinone 7 diffusion extracellular to periplasm | Menaquinone 7 [extracellular space] <=> Menaquinone 7 [periplasm] | several | - | - | -
Morphine 3-Glucuronide diffusion extracellular to periplasm | Morphine 3-Glucuronide [extracellular space] <=> Morphine 3-Glucuronide [periplasm] | several | - | - | -
Glucuronate transport in via proton symport Morphine 3-Glucuronide, periplasmatic | H+ [periplasm] + Morphine 3-Glucuronide [periplasm] => H+ [cytosol] + Morphine 3-Glucuronide [cytosol] | several | - | - | -
Morphine 6-Glucuronide diffusion extracellular to periplasm | Morphine 6-Glucuronide [extracellular space] <=> Morphine 6-Glucuronide [periplasm] | several | - | - | -
Glucuronate transport in via proton symport Morphine 6-Glucuronide, periplasmatic | H+ [periplasm] + Morphine 6-Glucuronide [periplasm] => H+ [cytosol] + Morphine 6-Glucuronide [cytosol] | several | - | - | -
beta-glucuronidase reaction product export Morphine, periplasmatic | Morphine [cytosol] => Morphine [periplasm] | several | - | - | -
Morphine diffusion extracellular to periplasm | Morphine [extracellular space] <=> Morphine [periplasm] | several | - | - | -
methanesulfonate diffusion extracellular to periplasm | methanesulfonate [extracellular space] <=> methanesulfonate [periplasm] | several | - | - | -
methanesulfonate transport via ABC system (periplasm), periplasmatic | ATP [cytosol] + H2O [cytosol] + methanesulfonate [periplasm] => ADP [cytosol] + H+ [cytosol] + methanesulfonate [cytosol] + phosphate [cytosol] | several | - | - | -
Transport of Thf, Extracellular , periplasmatic | 5-Methyltetrahydrofolate [cytosol] => 5-Methyltetrahydrofolate [periplasm] | several | - | - | -
Metronidazole Beta-D-Glucuronide diffusion extracellular to periplasm | Metronidazole Beta-D-Glucuronide [extracellular space] <=> Metronidazole Beta-D-Glucuronide [periplasm] | several | - | - | -
Glucuronate transport in via proton symport Metronidazole Beta-D-Glucuronide, periplasmatic | H+ [periplasm] + Metronidazole Beta-D-Glucuronide [periplasm] => H+ [cytosol] + Metronidazole Beta-D-Glucuronide [cytosol] | several | - | - | -
beta-glucuronidase reaction product export Metronidazole, periplasmatic | Metronidazole [cytosol] => Metronidazole [periplasm] | several | - | - | -
Metronidazole diffusion extracellular to periplasm | Metronidazole [extracellular space] <=> Metronidazole [periplasm] | several | - | - | -
Sodium diffusion extracellular to periplasm | Sodium [extracellular space] <=> Sodium [periplasm] | several | - | - | -
Nicotinic acid transport by proton symport reversible, periplasmatic | H+ [cytosol] + Nicotinate [cytosol] <=> H+ [periplasm] + Nicotinate [periplasm] | several | - | - | -
Nicotinate diffusion extracellular to periplasm | Nicotinate [extracellular space] <=> Nicotinate [periplasm] | several | - | - | -
Sodium Proton Antiporter (H:Na Is 1:1), periplasmatic | H+ [periplasm] + Sodium [cytosol] <=> H+ [cytosol] + Sodium [periplasm] | several | - | - | -
Nicotinamide transport by proton symport reversible, periplasmatic | H+ [cytosol] + Nicotinamide [cytosol] <=> H+ [periplasm] + Nicotinamide [periplasm] | several | - | - | -
Nicotinamide diffusion extracellular to periplasm | Nicotinamide [extracellular space] <=> Nicotinamide [periplasm] | several | - | - | -
Nitrosochloramphenicol diffusion extracellular to periplasm | Nitrosochloramphenicol [extracellular space] <=> Nitrosochloramphenicol [periplasm] | several | - | - | -
Transport of Ammonium ion, periplasmatic | Ammonium [periplasm] <=> Ammonium [cytosol] | several | - | - | -
Ammonium diffusion extracellular to periplasm | Ammonium [extracellular space] <=> Ammonium [periplasm] | several | - | - | -
NMN diffusion extracellular to periplasm | NMN [extracellular space] <=> NMN [periplasm] | several | - | - | -
NMN permease, periplasmatic | NMN [periplasm] => NMN [cytosol] | several | - | - | -
Nitrite diffusion extracellular to periplasm | Nitrite [extracellular space] <=> Nitrite [periplasm] | several | - | - | -
nitrite transport in via proton symport, irreversible, periplasmatic | H+ [periplasm] + Nitrite [periplasm] => H+ [cytosol] + Nitrite [cytosol] | several | - | - | -
nitrate transport in via nitrite antiport, periplasmatic | Nitrite [cytosol] + Nitrate [periplasm] => Nitrite [periplasm] + Nitrate [cytosol] | several | - | - | -
Nitrate diffusion extracellular to periplasm | Nitrate [extracellular space] <=> Nitrate [periplasm] | several | - | - | -
nitrate transport via ABC system, periplasmatic | ATP [cytosol] + H2O [cytosol] + Nitrate [periplasm] => ADP [cytosol] + H+ [cytosol] + Nitrate [cytosol] + phosphate [cytosol] | several | 3.6.3.26 | - | -
Nisoldipine (M5) Glucuronide diffusion extracellular to periplasm | Nisoldipine (M5) Glucuronide [extracellular space] <=> Nisoldipine (M5) Glucuronide [periplasm] | several | - | - | -
Glucuronate transport in via proton symport Nisoldipine (M5) Glucuronide, periplasmatic | H+ [periplasm] + Nisoldipine (M5) Glucuronide [periplasm] => H+ [cytosol] + Nisoldipine (M5) Glucuronide [cytosol] | several | - | - | -
beta-glucuronidase reaction product export Nisoldipine (M5), periplasmatic | Nisoldipine (M5) [cytosol] => Nisoldipine (M5) [periplasm] | several | - | - | -
Nisoldipine (M5) diffusion extracellular to periplasm | Nisoldipine (M5) [extracellular space] <=> Nisoldipine (M5) [periplasm] | several | - | - | -
Norverapamil Glucuronide diffusion extracellular to periplasm | Norverapamil Glucuronide [extracellular space] <=> Norverapamil Glucuronide [periplasm] | several | - | - | -
Glucuronate transport in via proton symport Norverapamil Glucuronide, periplasmatic | H+ [periplasm] + Norverapamil Glucuronide [periplasm] => H+ [cytosol] + Norverapamil Glucuronide [cytosol] | several | - | - | -
Norverapamil diffusion extracellular to periplasm | Norverapamil [extracellular space] <=> Norverapamil [periplasm] | several | - | - | -
Nitrazepam, Benzalin, Neozepam diffusion extracellular to periplasm | Nitrazepam, Benzalin, Neozepam [extracellular space] <=> Nitrazepam, Benzalin, Neozepam [periplasm] | several | - | - | -
N-Hydroxylated Phenacetin Glucuronide diffusion extracellular to periplasm | N-Hydroxylated Phenacetin Glucuronide [extracellular space] <=> N-Hydroxylated Phenacetin Glucuronide [periplasm] | several | - | - | -
Glucuronate transport in via proton symport N-Hydroxylated Phenacetin Glucuronide, periplasmatic | N-Hydroxylated Phenacetin Glucuronide [periplasm] + H+ [periplasm] => N-Hydroxylated Phenacetin Glucuronide [cytosol] + H+ [cytosol] | several | - | - | -
beta-glucuronidase reaction product export N-Hydroxylated Phenacetin, periplasmatic | N-Hydroxylated Phenacetin [cytosol] => N-Hydroxylated Phenacetin [periplasm] | several | - | - | -
N-Hydroxylated Phenacetin diffusion extracellular to periplasm | N-Hydroxylated Phenacetin [extracellular space] <=> N-Hydroxylated Phenacetin [periplasm] | several | - | - | -
O2 transport in via diffusion, periplasmatic | O2 [periplasm] => O2 [cytosol] | several | - | - | -
O2 diffusion extracellular to periplasm | O2 [extracellular space] <=> O2 [periplasm] | several | - | - | -
octadecanoate (n-C18:0) diffusion extracellular to periplasm | octadecanoate (n-C18:0) [extracellular space] <=> octadecanoate (n-C18:0) [periplasm] | several | - | - | -
Octadecanoate transport via proton symport, periplasmatic | H+ [periplasm] + octadecanoate (n-C18:0) [periplasm] => H+ [cytosol] + octadecanoate (n-C18:0) [cytosol] | several | - | - | -
O-Desmethylepigalantamine Glucuronide diffusion extracellular to periplasm | O-Desmethylepigalantamine Glucuronide [extracellular space] <=> O-Desmethylepigalantamine Glucuronide [periplasm] | several | - | - | -
Glucuronate transport in via proton symport O-Desmethylepigalantamine Glucuronide, periplasmatic | H+ [periplasm] + O-Desmethylepigalantamine Glucuronide [periplasm] => H+ [cytosol] + O-Desmethylepigalantamine Glucuronide [cytosol] | several | - | - | -
beta-glucuronidase reaction product export O-Desmethylepigalantamine, periplasmatic | O-Desmethylepigalantamine [cytosol] => O-Desmethylepigalantamine [periplasm] | several | - | - | -
O-Desmethylepigalantamine diffusion extracellular to periplasm | O-Desmethylepigalantamine [extracellular space] <=> O-Desmethylepigalantamine [periplasm] | several | - | - | -
O-Desmethylgalantamine Glucuronide diffusion extracellular to periplasm | O-Desmethylgalantamine Glucuronide [extracellular space] <=> O-Desmethylgalantamine Glucuronide [periplasm] | several | - | - | -
Glucuronate transport in via proton symport O-Desmethylgalantamine Glucuronide, periplasmatic | H+ [periplasm] + O-Desmethylgalantamine Glucuronide [periplasm] => H+ [cytosol] + O-Desmethylgalantamine Glucuronide [cytosol] | several | - | - | -
beta-glucuronidase reaction product export O-Desmethylgalantamine, periplasmatic | O-Desmethylgalantamine [cytosol] => O-Desmethylgalantamine [periplasm] | several | - | - | -
O-Desmethylgalantamine diffusion extracellular to periplasm | O-Desmethylgalantamine [extracellular space] <=> O-Desmethylgalantamine [periplasm] | several | - | - | -
Etravarine Monohydroxylated Glucuronide (M7) diffusion extracellular to periplasm | Etravarine Monohydroxylated Glucuronide (M7) [extracellular space] <=> Etravarine Monohydroxylated Glucuronide (M7) [periplasm] | several | - | - | -
Glucuronate transport in via proton symport Etravarine Monohydroxylated Glucuronide (M7), periplasmatic | H+ [periplasm] + Etravarine Monohydroxylated Glucuronide (M7) [periplasm] => H+ [cytosol] + Etravarine Monohydroxylated Glucuronide (M7) [cytosol] | several | - | - | -
beta-glucuronidase reaction product export Etravarine Monohydroxylated (M1  M2  M3), periplasmatic | Etravarine Monohydroxylated (M1, M2, M3) [cytosol] => Etravarine Monohydroxylated (M1, M2, M3) [periplasm] | several | - | - | -
Etravarine Monohydroxylated (M1, M2, M3) diffusion extracellular to periplasm | Etravarine Monohydroxylated (M1, M2, M3) [extracellular space] <=> Etravarine Monohydroxylated (M1, M2, M3) [periplasm] | several | - | - | -
Phenobarbital O-Glucuronide diffusion extracellular to periplasm | Phenobarbital O-Glucuronide [extracellular space] <=> Phenobarbital O-Glucuronide [periplasm] | several | - | - | -
Glucuronate transport in via proton symport Phenobarbital O-Glucuronide, periplasmatic | H+ [periplasm] + Phenobarbital O-Glucuronide [periplasm] => H+ [cytosol] + Phenobarbital O-Glucuronide [cytosol] | several | - | - | -
beta-glucuronidase reaction product export P-Hydroxyphenobarbital, periplasmatic | P-Hydroxyphenobarbital [cytosol] => P-Hydroxyphenobarbital [periplasm] | several | - | - | -
P-Hydroxyphenobarbital diffusion extracellular to periplasm | P-Hydroxyphenobarbital [extracellular space] <=> P-Hydroxyphenobarbital [periplasm] | several | - | - | -
Oxalate secretion by diffusion, periplasmatic | oxalate(2-) [cytosol] => oxalate(2-) [periplasm] | several | - | - | -
oxalate(2-) diffusion extracellular to periplasm | oxalate(2-) [extracellular space] <=> oxalate(2-) [periplasm] | several | - | - | -
phenylacetate diffusion extracellular to periplasm | phenylacetate [extracellular space] <=> phenylacetate [periplasm] | several | - | - | -
phenylacetate transport in via proton symporter, periplasmatic | H+ [periplasm] + phenylacetate [periplasm] <=> H+ [cytosol] + phenylacetate [cytosol] | several | - | - | -
Lead diffusion extracellular to periplasm | Lead [extracellular space] <=> Lead [periplasm] | several | - | - | -
Lead (Pb+2) ABC transporter, periplasmatic | ATP [cytosol] + H2O [cytosol] + Lead [cytosol] => ADP [cytosol] + H+ [cytosol] + Lead [periplasm] + phosphate [cytosol] | several | - | - | -
p-Cresol diffusion extracellular to periplasm | p-Cresol [extracellular space] <=> p-Cresol [periplasm] | several | - | - | -
p-cresol transport via proton symport, periplasmatic | H+ [periplasm] + p-Cresol [periplasm] <=> H+ [cytosol] + p-Cresol [cytosol] | several | - | - | -
Protoheme diffusion extracellular to periplasm | Protoheme [extracellular space] <=> Protoheme [periplasm] | several | - | - | -
Heme transport via ABC system, periplasmatic | ATP [cytosol] + H2O [cytosol] + Protoheme [periplasm] => ADP [cytosol] + H+ [cytosol] + Protoheme [cytosol] + phosphate [cytosol] | several | - | - | -
L-phenylalanine diffusion extracellular to periplasm | L-phenylalanine [extracellular space] <=> L-phenylalanine [periplasm] | several | - | - | -
L-phenylalanine transport via proton symport, periplasmatic | H+ [periplasm] + L-phenylalanine [periplasm] => H+ [cytosol] + L-phenylalanine [cytosol] | several | - | - | -
Transport of L-Phenylalanine  via Diffusion, periplasmatic | L-phenylalanine [periplasm] <=> L-phenylalanine [cytosol] | several | - | - | -
3-(3-Hydroxyphenyl)Propionate Glucuronide diffusion extracellular to periplasm | 3-(3-Hydroxyphenyl)Propionate Glucuronide [extracellular space] <=> 3-(3-Hydroxyphenyl)Propionate Glucuronide [periplasm] | several | - | - | -
Glucuronate transport in via proton symport 3-(3-Hydroxyphenyl)Propionate Glucuronide, periplasmatic | H+ [periplasm] + 3-(3-Hydroxyphenyl)Propionate Glucuronide [periplasm] => H+ [cytosol] + 3-(3-Hydroxyphenyl)Propionate Glucuronide [cytosol] | several | - | - | -
beta-glucuronidase reaction product export 3-(3-hydroxyphenyl)propionate, periplasmatic | p-hydroxyphenylpropionic acid [cytosol] => p-hydroxyphenylpropionic acid [periplasm] | several | - | - | -
p-hydroxyphenylpropionic acid diffusion extracellular to periplasm | p-hydroxyphenylpropionic acid [extracellular space] <=> p-hydroxyphenylpropionic acid [periplasm] | several | - | - | -
Phenacetin Glucuronide diffusion extracellular to periplasm | Phenacetin Glucuronide [extracellular space] <=> Phenacetin Glucuronide [periplasm] | several | - | - | -
Glucuronate transport in via proton symport Phenacetin Glucuronide, periplasmatic | H+ [periplasm] + Phenacetin Glucuronide [periplasm] => H+ [cytosol] + Phenacetin Glucuronide [cytosol] | several | - | - | -
Pimelate diffusion extracellular to periplasm | Pimelate [extracellular space] <=> Pimelate [periplasm] | several | - | - | -
pimelate transport via diffusion, reversible, periplasmatic | Pimelate [periplasm] <=> Pimelate [cytosol] | several | - | - | -
phosphate transport via ABC system, periplasmatic | ATP [cytosol] + H2O [cytosol] + phosphate [periplasm] => ADP [cytosol] + H+ [cytosol] + 2 phosphate [cytosol] | several | - | - | -
PIt6b irreversible, periplasmatic | H+ [periplasm] + phosphate [periplasm] => H+ [cytosol] + phosphate [cytosol] | several | - | - | -
PIt7ir, periplasmatic | 3 Sodium [periplasm] + phosphate [periplasm] => 3 Sodium [cytosol] + phosphate [cytosol] | several | - | - | -
hydrogenphosphate diffusion extracellular to periplasm | phosphate [extracellular space] <=> phosphate [periplasm] | several | - | - | -
(R)-Pantothenate diffusion extracellular to periplasm | (R)-Pantothenate [extracellular space] <=> (R)-Pantothenate [periplasm] | several | - | - | -
Pantothenate sodium symporter, periplasmatic | Sodium [periplasm] + (R)-Pantothenate [periplasm] => Sodium [cytosol] + (R)-Pantothenate [cytosol] | several | - | - | -
Propionate transport via proton symport reversible, periplasmatic | H+ [cytosol] + Propionate [cytosol] <=> H+ [periplasm] + Propionate [periplasm] | several | - | - | -
propionate diffusion extracellular to periplasm | Propionate [extracellular space] <=> Propionate [periplasm] | several | - | - | -
Diphosphate exporter, periplasmatic | Diphosphate [cytosol] => Diphosphate [periplasm] | several | - | - | -
Diphosphate diffusion extracellular to periplasm | Diphosphate [extracellular space] <=> Diphosphate [periplasm] | several | - | - | -
Phenylpropanoate diffusion extracellular to periplasm | Phenylpropanoate [extracellular space] <=> Phenylpropanoate [periplasm] | several | - | - | -
3-phenylpropionate transport via proton symport, reversible, periplasmatic | H+ [periplasm] + Phenylpropanoate [periplasm] <=> H+ [cytosol] + Phenylpropanoate [cytosol] | several | - | - | -
Probenecid Acyl Beta-D-Glucuronide diffusion extracellular to periplasm | Probenecid Acyl Beta-D-Glucuronide [extracellular space] <=> Probenecid Acyl Beta-D-Glucuronide [periplasm] | several | - | - | -
Glucuronate transport in via proton symport Probenecid Acyl Beta-D-Glucuronide, periplasmatic | H+ [periplasm] + Probenecid Acyl Beta-D-Glucuronide [periplasm] => H+ [cytosol] + Probenecid Acyl Beta-D-Glucuronide [cytosol] | several | - | - | -
beta-glucuronidase reaction product export Probenecid, periplasmatic | Probenecid [cytosol] => Probenecid [periplasm] | several | - | - | -
Probenecid diffusion extracellular to periplasm | Probenecid [extracellular space] <=> Probenecid [periplasm] | several | - | - | -
Prontosil Glucuronide diffusion extracellular to periplasm | Prontosil Glucuronide [extracellular space] <=> Prontosil Glucuronide [periplasm] | several | - | - | -
Glucuronate transport in via proton symport Prontosil Glucuronide, periplasmatic | H+ [periplasm] + Prontosil Glucuronide [periplasm] => H+ [cytosol] + Prontosil Glucuronide [cytosol] | several | - | - | -
beta-glucuronidase reaction product export Prontosil, periplasmatic | Prontosil [cytosol] => Prontosil [periplasm] | several | - | - | -
Prontosil diffusion extracellular to periplasm | Prontosil [extracellular space] <=> Prontosil [periplasm] | several | - | - | -
Propranolol Glucuronide diffusion extracellular to periplasm | Propranolol Glucuronide [extracellular space] <=> Propranolol Glucuronide [periplasm] | several | - | - | -
Glucuronate transport in via proton symport Propranolol Glucuronide, periplasmatic | H+ [periplasm] + Propranolol Glucuronide [periplasm] => H+ [cytosol] + Propranolol Glucuronide [cytosol] | several | - | - | -
beta-glucuronidase reaction product export Propranolol, periplasmatic | Propranolol [cytosol] => Propranolol [periplasm] | several | - | - | -
Propranolol diffusion extracellular to periplasm | Propranolol [extracellular space] <=> Propranolol [periplasm] | several | - | - | -
L-proline diffusion extracellular to periplasm | L-proline [extracellular space] <=> L-proline [periplasm] | several | - | - | -
Transport of Proline via Pat4, periplasmatic | L-proline [periplasm] <=> L-proline [cytosol] | several | - | - | -
L-proline transport via ABC system, periplasmatic | ATP [cytosol] + H2O [cytosol] + L-proline [periplasm] => ADP [cytosol] + H+ [cytosol] + phosphate [cytosol] + L-proline [cytosol] | several | - | - | -
L proline transport in via proton symport, periplasmatic | H+ [periplasm] + L-proline [periplasm] => H+ [cytosol] + L-proline [cytosol] | several | - | - | -
Na+/Proline-L Symporter, periplasmatic | Sodium [periplasm] + L-proline [periplasm] => Sodium [cytosol] + L-proline [cytosol] | several | - | - | -
Paroxetine Mii Glucuronide diffusion extracellular to periplasm | Paroxetine Mii Glucuronide [extracellular space] <=> Paroxetine Mii Glucuronide [periplasm] | several | - | - | -
Glucuronate transport in via proton symport Paroxetine Mii Glucuronide, periplasmatic | H+ [periplasm] + Paroxetine Mii Glucuronide [periplasm] => H+ [cytosol] + Paroxetine Mii Glucuronide [cytosol] | several | - | - | -
beta-glucuronidase reaction product export Paroxetine Mii, periplasmatic | Paroxetine Mii [cytosol] => Paroxetine Mii [periplasm] | several | - | - | -
Paroxetine Mii diffusion extracellular to periplasm | Paroxetine Mii [extracellular space] <=> Paroxetine Mii [periplasm] | several | - | - | -
Paroxetine Mi Glucuronide diffusion extracellular to periplasm | Paroxetine Mi Glucuronide [extracellular space] <=> Paroxetine Mi Glucuronide [periplasm] | several | - | - | -
Glucuronate transport in via proton symport Paroxetine Mi Glucuronide, periplasmatic | H+ [periplasm] + Paroxetine Mi Glucuronide [periplasm] => H+ [cytosol] + Paroxetine Mi Glucuronide [cytosol] | several | - | - | -
beta-glucuronidase reaction product export Paroxetine Mi, periplasmatic | Paroxetine Mi [cytosol] => Paroxetine Mi [periplasm] | several | - | - | -
Paroxetine Mi diffusion extracellular to periplasm | Paroxetine Mi [extracellular space] <=> Paroxetine Mi [periplasm] | several | - | - | -
pitavastatin-glucuronide diffusion extracellular to periplasm | pitavastatin-glucuronide [extracellular space] <=> pitavastatin-glucuronide [periplasm] | several | - | - | -
Glucuronate transport in via proton symport pitavastatin-glucuronide, periplasmatic | H+ [periplasm] + pitavastatin-glucuronide [periplasm] => H+ [cytosol] + pitavastatin-glucuronide [cytosol] | several | - | - | -
beta-glucuronidase reaction product export pitavastatin, periplasmatic | pitavastatin [cytosol] => pitavastatin [periplasm] | several | - | - | -
pitavastatin diffusion extracellular to periplasm | pitavastatin [extracellular space] <=> pitavastatin [periplasm] | several | - | - | -
pravastatin glucuronide diffusion extracellular to periplasm | pravastatin glucuronide [extracellular space] <=> pravastatin glucuronide [periplasm] | several | - | - | -
Glucuronate transport in via proton symport pravastatin glucuronide, periplasmatic | H+ [periplasm] + pravastatin glucuronide [periplasm] => H+ [cytosol] + pravastatin glucuronide [cytosol] | several | - | - | -
beta-glucuronidase reaction product export pravastatin, periplasmatic | pravastatin [cytosol] => pravastatin [periplasm] | several | - | - | -
pravastatin diffusion extracellular to periplasm | pravastatin [extracellular space] <=> pravastatin [periplasm] | several | - | - | -
Pyridoxamine diffusion extracellular to periplasm | Pyridoxamine [extracellular space] <=> Pyridoxamine [periplasm] | several | - | - | -
Pyridoxamine transport via ECF transporter, periplasmatic | ATP [cytosol] + H2O [cytosol] + Pyridoxamine [periplasm] => ADP [cytosol] + H+ [cytosol] + phosphate [cytosol] + Pyridoxamine [cytosol] | several | - | - | -
Pyridoxine diffusion extracellular to periplasm | Pyridoxine [extracellular space] <=> Pyridoxine [periplasm] | several | - | - | -
Pyridoxine transport via ECF transporter, periplasmatic | ATP [cytosol] + H2O [cytosol] + Pyridoxine [periplasm] => ADP [cytosol] + H+ [cytosol] + phosphate [cytosol] + Pyridoxine [cytosol] | several | - | - | -
Pyridoxal diffusion extracellular to periplasm | Pyridoxal [extracellular space] <=> Pyridoxal [periplasm] | several | - | - | -
Pyridoxal transport via ECF transporter, periplasmatic | ATP [cytosol] + H2O [cytosol] + Pyridoxal [periplasm] => ADP [cytosol] + H+ [cytosol] + phosphate [cytosol] + Pyridoxal [cytosol] | several | - | - | -
Lactam N-Glucuronide Of R406 diffusion extracellular to periplasm | Lactam N-Glucuronide Of R406 [extracellular space] <=> Lactam N-Glucuronide Of R406 [periplasm] | several | - | - | -
Glucuronate transport in via proton symport Lactam N-Glucuronide Of R406, periplasmatic | H+ [periplasm] + Lactam N-Glucuronide Of R406 [periplasm] => H+ [cytosol] + Lactam N-Glucuronide Of R406 [cytosol] | several | - | - | -
beta-glucuronidase reaction product export R406, periplasmatic | R406 [cytosol] => R406 [periplasm] | several | - | - | -
R406 diffusion extracellular to periplasm | R406 [extracellular space] <=> R406 [periplasm] | several | - | - | -
Glucuronide R529 diffusion extracellular to periplasm | Glucuronide R529 [extracellular space] <=> Glucuronide R529 [periplasm] | several | - | - | -
Glucuronate transport in via proton symport Glucuronide R529, periplasmatic | H+ [periplasm] + Glucuronide R529 [periplasm] => H+ [cytosol] + Glucuronide R529 [cytosol] | several | - | - | -
beta-glucuronidase reaction product export R529, periplasmatic | R529 [cytosol] => R529 [periplasm] | several | - | - | -
R529 diffusion extracellular to periplasm | R529 [extracellular space] <=> R529 [periplasm] | several | - | - | -
R788 (Fostamatinib) diffusion extracellular to periplasm | R788 (Fostamatinib) [extracellular space] <=> R788 (Fostamatinib) [periplasm] | several | - | - | -
regorafenib-N-?î?Ö-glucuronide diffusion extracellular to periplasm | regorafenib-N-ß-glucuronide [extracellular space] <=> regorafenib-N-ß-glucuronide [periplasm] | several | - | - | -
Glucuronate transport in via proton symport regorafenib-glucuronide, periplasmatic | H+ [periplasm] + regorafenib-N-ß-glucuronide [periplasm] => H+ [cytosol] + regorafenib-N-ß-glucuronide [cytosol] | several | - | - | -
beta-glucuronidase reaction product export regorafenib, periplasmatic | Regorafenib [cytosol] => Regorafenib [periplasm] | several | - | - | -
Regorafenib diffusion extracellular to periplasm | Regorafenib [extracellular space] <=> Regorafenib [periplasm] | several | - | - | -
Repaglinide Acyl-Beta-D-Glucuronide diffusion extracellular to periplasm | Repaglinide Acyl-Beta-D-Glucuronide [extracellular space] <=> Repaglinide Acyl-Beta-D-Glucuronide [periplasm] | several | - | - | -
Glucuronate transport in via proton symport Repaglinide Acyl-Beta-D-Glucuronide, periplasmatic | H+ [periplasm] + Repaglinide Acyl-Beta-D-Glucuronide [periplasm] => H+ [cytosol] + Repaglinide Acyl-Beta-D-Glucuronide [cytosol] | several | - | - | -
beta-glucuronidase reaction product export Repaglinide, periplasmatic | Repaglinide [cytosol] => Repaglinide [periplasm] | several | - | - | -
Repaglinide diffusion extracellular to periplasm | Repaglinide [extracellular space] <=> Repaglinide [periplasm] | several | - | - | -
Riboflavin diffusion extracellular to periplasm | Riboflavin [extracellular space] <=> Riboflavin [periplasm] | several | - | - | -
riboflavin transport in via proton symport reversible, periplasmatic | H+ [periplasm] + Riboflavin [periplasm] <=> H+ [cytosol] + Riboflavin [cytosol] | several | - | - | -
D-ribose diffusion extracellular to periplasm | D-ribose [extracellular space] <=> D-ribose [periplasm] | several | - | - | -
D-ribose transport via ABC system, periplasmatic | ATP [cytosol] + H2O [cytosol] + D-ribose [periplasm] => ADP [cytosol] + H+ [cytosol] + phosphate [cytosol] + D-ribose [cytosol] | several | 3.6.3.17 | - | -
D-ribose transport out via ABC system, periplasmatic | ATP [cytosol] + H2O [cytosol] + D-ribose [cytosol] => ADP [cytosol] + H+ [cytosol] + phosphate [cytosol] + D-ribose [periplasm] | several | - | - | -
L-Rhamnose diffusion extracellular to periplasm | L-Rhamnose [extracellular space] <=> L-Rhamnose [periplasm] | several | - | - | -
L-rhamnose transport via proton symport, periplasmatic | H+ [periplasm] + L-Rhamnose [periplasm] <=> H+ [cytosol] + L-Rhamnose [cytosol] | several | - | - | -
SKF 104557 Carbamyl Glucuronide diffusion extracellular to periplasm | SKF 104557 Carbamyl Glucuronide [extracellular space] <=> SKF 104557 Carbamyl Glucuronide [periplasm] | several | - | - | -
Glucuronate transport in via proton symport SKF 104557 Carbamyl Glucuronide, periplasmatic | H+ [periplasm] + SKF 104557 Carbamyl Glucuronide [periplasm] => H+ [cytosol] + SKF 104557 Carbamyl Glucuronide [cytosol] | several | - | - | -
beta-glucuronidase reaction product export SKF 104557  (N-Despropyl Ropinirole), periplasmatic | SKF 104557 (N-Despropyl Ropinirole) [cytosol] => SKF 104557 (N-Despropyl Ropinirole) [periplasm] | several | - | - | -
SKF 104557  (N-Despropyl Ropinirole) diffusion extracellular to periplasm | SKF 104557 (N-Despropyl Ropinirole) [extracellular space] <=> SKF 104557 (N-Despropyl Ropinirole) [periplasm] | several | - | - | -
SKF 96990 Glucuronide diffusion extracellular to periplasm | SKF 96990 Glucuronide [extracellular space] <=> SKF 96990 Glucuronide [periplasm] | several | - | - | -
Glucuronate transport in via proton symport SKF 96990 Glucuronide, periplasmatic | H+ [periplasm] + SKF 96990 Glucuronide [periplasm] => H+ [cytosol] + SKF 96990 Glucuronide [cytosol] | several | - | - | -
beta-glucuronidase reaction product export SKF 96990, periplasmatic | SKF 96990 [cytosol] => SKF 96990 [periplasm] | several | - | - | -
SKF 96990 diffusion extracellular to periplasm | SKF 96990 [extracellular space] <=> SKF 96990 [periplasm] | several | - | - | -
SKF 89124 Glucuronide diffusion extracellular to periplasm | SKF 89124 Glucuronide [extracellular space] <=> SKF 89124 Glucuronide [periplasm] | several | - | - | -
Glucuronate transport in via proton symport SKF 89124 Glucuronide, periplasmatic | H+ [periplasm] + SKF 89124 Glucuronide [periplasm] => H+ [cytosol] + SKF 89124 Glucuronide [cytosol] | several | - | - | -
beta-glucuronidase reaction product export Hydroxy Ropinirole, periplasmatic | Hydroxy Ropinirole [cytosol] => Hydroxy Ropinirole [periplasm] | several | - | - | -
Hydroxy Ropinirole diffusion extracellular to periplasm | Hydroxy Ropinirole [extracellular space] <=> Hydroxy Ropinirole [periplasm] | several | - | - | -
rosuvastatin-glucuronide diffusion extracellular to periplasm | rosuvastatin-glucuronide [extracellular space] <=> rosuvastatin-glucuronide [periplasm] | several | - | - | -
Glucuronate transport in via proton symport rosuvastatin-glucuronide, periplasmatic | H+ [periplasm] + rosuvastatin-glucuronide [periplasm] => H+ [cytosol] + rosuvastatin-glucuronide [cytosol] | several | - | - | -
beta-glucuronidase reaction product export rosuvastatin, periplasmatic | rosuvastatin [cytosol] => rosuvastatin [periplasm] | several | - | - | -
rosuvastatin diffusion extracellular to periplasm | rosuvastatin [extracellular space] <=> rosuvastatin [periplasm] | several | - | - | -
R-6-Hydroxywarfarin Glucuronate diffusion extracellular to periplasm | R-6-Hydroxywarfarin Glucuronate [extracellular space] <=> R-6-Hydroxywarfarin Glucuronate [periplasm] | several | - | - | -
Glucuronate transport in via proton symport R-6-Hydroxywarfarin Glucuronate, periplasmatic | R-6-Hydroxywarfarin Glucuronate [periplasm] + H+ [periplasm] => R-6-Hydroxywarfarin Glucuronate [cytosol] + H+ [cytosol] | several | - | - | -
beta-glucuronidase reaction product export R-6-Hydroxywarfarin, periplasmatic | R-6-Hydroxywarfarin [cytosol] => R-6-Hydroxywarfarin [periplasm] | several | - | - | -
R-6-Hydroxywarfarin diffusion extracellular to periplasm | R-6-Hydroxywarfarin [extracellular space] <=> R-6-Hydroxywarfarin [periplasm] | several | - | - | -
R-7-Hydroxy Warfarin Glucuronate diffusion extracellular to periplasm | R-7-Hydroxy Warfarin Glucuronate [extracellular space] <=> R-7-Hydroxy Warfarin Glucuronate [periplasm] | several | - | - | -
Glucuronate transport in via proton symport R-7-Hydroxy Warfarin Glucuronate, periplasmatic | R-7-Hydroxy Warfarin Glucuronate [periplasm] + H+ [periplasm] => R-7-Hydroxy Warfarin Glucuronate [cytosol] + H+ [cytosol] | several | - | - | -
beta-glucuronidase reaction product export R-7-Hydroxywarfarin, periplasmatic | R-7-Hydroxywarfarin [cytosol] => R-7-Hydroxywarfarin [periplasm] | several | - | - | -
R-7-Hydroxywarfarin diffusion extracellular to periplasm | R-7-Hydroxywarfarin [extracellular space] <=> R-7-Hydroxywarfarin [periplasm] | several | - | - | -
R-8-Hydroxywarfarin Glucuronate diffusion extracellular to periplasm | R-8-Hydroxywarfarin Glucuronate [extracellular space] <=> R-8-Hydroxywarfarin Glucuronate [periplasm] | several | - | - | -
Glucuronate transport in via proton symport R-8-Hydroxywarfarin Glucuronate, periplasmatic | R-8-Hydroxywarfarin Glucuronate [periplasm] + H+ [periplasm] => R-8-Hydroxywarfarin Glucuronate [cytosol] + H+ [cytosol] | several | - | - | -
beta-glucuronidase reaction product export R-8-Hydroxywarfarin, periplasmatic | R-8-Hydroxywarfarin [cytosol] => R-8-Hydroxywarfarin [periplasm] | several | - | - | -
R-8-Hydroxywarfarin diffusion extracellular to periplasm | R-8-Hydroxywarfarin [extracellular space] <=> R-8-Hydroxywarfarin [periplasm] | several | - | - | -
Salicin diffusion extracellular to periplasm | Salicin [extracellular space] <=> Salicin [periplasm] | several | - | - | -
salicin transport via PEP:Pyr PTS, periplasmatic | Phosphoenolpyruvate [cytosol] + Salicin [periplasm] => Pyruvate [cytosol] + Salicin 6-phosphate [cytosol] | several | - | - | -
D-glucitol diffusion extracellular to periplasm | D-glucitol [extracellular space] <=> D-glucitol [periplasm] | several | - | - | -
D sorbitol transport via PEPPyr PTS, periplasmatic | Phosphoenolpyruvate [cytosol] + D-glucitol [periplasm] => Pyruvate [cytosol] + D-Sorbitol 6-phosphate [cytosol] | several | - | - | -
beta-glucuronidase reaction product export Sb-611855 (Intermediate Of M3), periplasmatic | Sb-611855 (Intermediate Of M3) [cytosol] => Sb-611855 (Intermediate Of M3) [periplasm] | several | - | - | -
Sb-611855 (Intermediate Of M3) diffusion extracellular to periplasm | Sb-611855 (Intermediate Of M3) [extracellular space] <=> Sb-611855 (Intermediate Of M3) [periplasm] | several | - | - | -
beta-glucuronidase reaction product export Sb_Y (Intermediate Of M4), periplasmatic | Sb_Y (Intermediate Of M4) [cytosol] => Sb_Y (Intermediate Of M4) [periplasm] | several | - | - | -
Sb_Y (Intermediate Of M4) diffusion extracellular to periplasm | Sb_Y (Intermediate Of M4) [extracellular space] <=> Sb_Y (Intermediate Of M4) [periplasm] | several | - | - | -
SCH 488128 diffusion extracellular to periplasm | SCH 488128 [extracellular space] <=> SCH 488128 [periplasm] | several | - | - | -
Glucuronate transport in via proton symport SCH 488128, periplasmatic | H+ [periplasm] + SCH 488128 [periplasm] => H+ [cytosol] + SCH 488128 [cytosol] | several | - | - | -
SCH 57871 Glucuronide diffusion extracellular to periplasm | SCH 57871 Glucuronide [extracellular space] <=> SCH 57871 Glucuronide [periplasm] | several | - | - | -
Glucuronate transport in via proton symport SCH 57871 Glucuronide, periplasmatic | H+ [periplasm] + SCH 57871 Glucuronide [periplasm] => H+ [cytosol] + SCH 57871 Glucuronide [cytosol] | several | - | - | -
beta-glucuronidase reaction product export SCH 57871, periplasmatic | SCH 57871 [cytosol] => SCH 57871 [periplasm] | several | - | - | -
SCH 57871 diffusion extracellular to periplasm | SCH 57871 [extracellular space] <=> SCH 57871 [periplasm] | several | - | - | -
selenite diffusion extracellular to periplasm | selenite [extracellular space] <=> selenite [periplasm] | several | - | - | -
selenate diffusion extracellular to periplasm | selenate [extracellular space] <=> selenate [periplasm] | several | - | - | -